Pathway: Cationic antimicrobial peptide (CAMP) resistance - Streptococcus pyogenes NZ131 (serotype M49)
KEGG pathway soz01503
Organism: Streptococcus pyogenes NZ131 (serotype M49) (Prokaryotes > Bacteria > Bacilli > Streptococcus)
Derived from the reference map by orthology, which does not show that the pathway is active here.
Class: Human Diseases > Drug resistance: antimicrobial

Cationic antimicrobial peptides (CAMPs) play an important role in host defense against microbial infection and are key components of the innate immune response. These are found among all classes of life ranging from prokaryotes to humans. In addition to the natural peptides, thousands of synthetic variants have been produced. CAMPs weaken the integrity of the bacterial inner and outer membranes and subsequently kill bacterial cells. On the other hand, bacteria have developed a number of mechanisms against CAMPs. These resistance mechanisms include decreased affinity to CAMPs by substitution of anionic cell surface constituents with cationic molecules; biosynthesis and crosslinking of cell envelope components; external trapping mechanisms that bind or neutralize the CAMPs by direct secretion of proteins, or the release of CAMPs binding molecules from the host cell surface; membrane efflux pumps; and production of peptidases.

Interactions and regulation (reference wiring, genes placed by orthology)
- dltD binds dltB.
- speB inhibits LL-37.
- dltC binds D-Alanine.

Genes
- degP (Spy49_1821): Endopeptidase degP [K04771; EC 3.4.21.107]
- cypB (Spy49_0384c): Putative cyclophilin-type protein [K03767; EC 5.2.1.8]
- dltA (Spy49_1037c): D-alanine--poly(phosphoribitol) ligase subunit 1 [K03367; EC 6.1.1.13]
- dltB (Spy49_1036c): Protein dltB [K03739]
- dltC (Spy49_1035c): D-alanine--poly(phosphoribitol) ligase subunit 2 [K14188; EC 6.1.1.13]
- dltD (Spy49_1034c): Protein dltD precursor [K03740]
- speB (Spy49_1690c): Strepotococcal cysteine protease (Streptopain) / Streptococcal pyrogenic exotoxin B (SpeB) [K01364; EC 3.4.22.10]
